Methionine and cysteine metabolism in Bradyrhizobium elkanii USDA 76
Subsystem of AGORA 1.03 Bradyrhizobium elkanii USDA 76, a genome-scale metabolic model of Bradyrhizobium elkanii USDA 76. It holds 23 reactions and 43 genes.

1. Methyltransferase
   5 Methyltetrahydropteroyltri L glutamate + S-Adenosyl-L-homocysteine + proton <=> S-Adenosyl-L-methionine + Tetrahydropteroyltri L glutamate  (cytosol)
   Genes: g.32186.CDS.3347 or g.32186.CDS.6119

2. Adenosylhomocysteinase
   S-Adenosyl-L-homocysteine + Water <=> Adenosine + L-homocysteine  (cytosol)
   Genes: g.32186.CDS.7792 or (g.32186.CDS.8384 or g.32186.CDS.3316 or g.32186.CDS.6837 or g.32186.CDS.8924 or g.32186.CDS.3346)

3. O-Acetyl-L-homoserine acetate-lyase
   O-Acetyl-L-homoserine + Reduced thioredoxin + thiosulfate(2-) <=> acetate + proton + L-homocysteine + Sulfite + Oxidized thioredoxin  (cytosol)
   Genes: 398525.3.peg.3517 or 398525.3.peg.3878 or 398525.3.peg.5934 or 398525.3.peg.5935 or 398525.3.peg.825 or 398525.3.peg.8400

4. cysteine synthase (Thiosulfate)
   O-Acetyl-L-serine + Reduced thioredoxin + thiosulfate(2-) <=> acetate + L-cysteine + proton + Sulfite + Oxidized thioredoxin  (cytosol)
   Genes: 398525.3.peg.5445 or 398525.3.peg.5659

5. Cysteine Desulfhydrase, EC 4.4.1.1, 4.4.1.28, 4.4.1.8
   L-cysteine + Water => Hydrogen sulfide + Ammonium + pyruvate  (cytosol)
   Genes: g.32186.CDS.5055

6. O-acetylhomoserine (thiol)-lyase, EC 2.5.1.49
   O-Acetyl-L-homoserine + Hydrogen sulfide => acetate + proton + L-homocysteine  (cytosol)
   Genes: 398525.3.peg.3517 or 398525.3.peg.3878 or 398525.3.peg.5934 or 398525.3.peg.5935 or 398525.3.peg.825 or 398525.3.peg.8400

7. Methionine Synthase, EC 2.1.1.13
   5-Methyltetrahydrofolate + L-homocysteine => proton + L-methionine + 5,6,7,8-Tetrahydrofolate  (cytosol)
   Genes: 398525.3.peg.2351

8. Methionine Adenosyltransferase, EC 2.5.1.6
   ATP + Water + L-methionine => S-Adenosyl-L-methionine + hydrogenphosphate + Diphosphate  (cytosol)
   Genes: g.32186.CDS.5870 or g.32186.CDS.7940

9. 5 methyltetrahydropteroyltriglutamate homocysteine S methyltransferase
   5 Methyltetrahydropteroyltri L glutamate + L-homocysteine => L-methionine + Tetrahydropteroyltri L glutamate  (cytosol)
   Genes: 398525.3.peg.3488 or 398525.3.peg.6605

10. cysteine synthase, EC 2.5.1.47, 2.5.1.65
   O-Acetyl-L-serine + Hydrogen sulfide => acetate + L-cysteine + proton  (cytosol)
   Genes: 398525.3.peg.5445 or 398525.3.peg.5659

11. O-Acetyl-L-homoserine succinate-lyase (adding cysteine), EC 2.5.1.48
   O-Acetyl-L-homoserine + L-cysteine => acetate + L-cystathionine + proton  (cytosol)
   Genes: 398525.3.peg.5201 or 398525.3.peg.8956

12. cystathionine b-lyase, EC 4.4.1.8
   L-cystathionine + Water => L-homocysteine + Ammonium + pyruvate  (cytosol)
   Genes: 398525.3.peg.5665

13. O-succinylhomoserine lyase reversible
   L-cysteine + O-Succinyl-L-homoserine <=> L-cystathionine + proton + Succinate  (cytosol)
   Genes: 398525.3.peg.5201 or 398525.3.peg.8956

14. O-succinylhomoserine lyase (elimination), reversible, EC 2.5.1.48, 4.2.99.9, 4.3.1
   Water + O-Succinyl-L-homoserine <=> 2-Oxobutanoate + proton + Ammonium + Succinate  (cytosol)
   Genes: g.32186.CDS.5283 or g.32186.CDS.9175

15. O-succinylhomoserine lyase (H2S), irreversible, EC 2.5.1.-, 2.5.1.48
   Hydrogen sulfide + O-Succinyl-L-homoserine => proton + L-homocysteine + Succinate  (cytosol)
   Genes: 398525.3.peg.5201 or 398525.3.peg.8956

16. sulfite reductase (NADPH2), EC 1.8.1.2
   3 Water + Hydrogen sulfide + 3 Nicotinamide adenine dinucleotide phosphate <=> 5 proton + 3 Nicotinamide adenine dinucleotide phosphate - reduced + Sulfite  (cytosol)
   Genes: unknown gene and g.32186.CDS.2263

17. homoserine O-trans-acetylase, EC 2.3.1.31
   Acetyl-CoA + L-homoserine <=> O-Acetyl-L-homoserine + Coenzyme A  (cytosol)
   Genes: 398525.3.peg.412 or 398525.3.peg.4487 or 398525.3.peg.8142 or 398525.3.peg.8309 or 398525.3.peg.8815

18. 3-Mercaptolactate:NAD+ Oxidoreductase
   3-Mercaptolactate + Nicotinamide adenine dinucleotide <=> proton + 3-mercaptopyruvate + Nicotinamide adenine dinucleotide - reduced  (cytosol)
   Genes: g.32186.CDS.8903 or g.32186.CDS.8362

19. 3-Mercaptopyruvate Sulfurtransferase, EC 2.8.1.2
   hydrogen cyanide + 3-mercaptopyruvate => proton + pyruvate + thiocyanate  (cytosol)
   Genes: g.32186.CDS.1393

20. RE3009C
   Phosphoadenosine phosphosulfate + Reduced thioredoxin => 2 proton + adenosine 3,5-bismonophosphate(4-) + Sulfite + Oxidized thioredoxin  (cytosol)
   Genes: g.32186.CDS.2173 and (g.32186.CDS.3198 or g.32186.CDS.2173)

21. S-ribosylhomocysteine cleavage enzyme, EC 4.4.1.21
   S-Ribosyl-L-homocysteine => 4,5-dihydroxy-2,3-pentanedione + L-homocysteine  (cytosol)

22. Serine acetyltransferase (EC 2.3.1.30)
   Acetyl-CoA + L-serine => O-Acetyl-L-serine + Coenzyme A  (cytosol)
   Genes: 398525.3.peg.2591 or 398525.3.peg.6581 or 398525.3.peg.8417 or 398525.3.peg.8418

23. L-Serine Ammonia-Lyase Ec:4.3.1.17
   L-serine => Ammonium + pyruvate  (cytosol)
   Genes: g.32186.CDS.8365